A KEGG organism pathway
Organism: Vibrio cholerae O49 1154-74 (Prokaryotes > Bacteria > other Gammaproteobacteria > Vibrio)
Derived from the reference map by orthology, which does not show that the pathway is active here.

## Reaction sequence 1 (genes listed for only part of it)
Step 1: D-Glyceraldehyde 3-phosphate + Pyruvate <=> 1-Deoxy-D-xylulose 5-phosphate. Pyruvate + D-Glyceraldehyde 3-phosphate <=> 1-Deoxy-D-xylulose 5-phosphate + CO2 (R05636, EC 2.2.1.7). Catalysed by 1-deoxy-D-xylulose-5-phosphate synthase: dxs (VAA049_2854).
Step 2: 1-Deoxy-D-xylulose 5-phosphate => 2-C-Methyl-D-erythritol 4-phosphate. 2-C-Methyl-D-erythritol 4-phosphate + NADP+ <=> 1-Deoxy-D-xylulose 5-phosphate + NADPH + H+ (R05688, EC 1.1.1.267). Catalysed by 1-deoxy-D-xylulose-5-phosphate reductoisomerase: dxr (VAA049_624).
Step 3: 2-C-Methyl-D-erythritol 4-phosphate => 4-(Cytidine 5'-diphospho)-2-C-methyl-D-erythritol. 2-C-Methyl-D-erythritol 4-phosphate + CTP <=> 4-(Cytidine 5'-diphospho)-2-C-methyl-D-erythritol + Diphosphate (R05633, EC 2.7.7.60). Catalysed by 2-C-methyl-D-erythritol 4-phosphate cytidylyltransferase: ispD (VAA049_3166).
Step 4: 4-(Cytidine 5'-diphospho)-2-C-methyl-D-erythritol => 2-Phospho-4-(cytidine 5'-diphospho)-2-C-methyl-D-erythritol. 4-(Cytidine 5'-diphospho)-2-C-methyl-D-erythritol + ATP <=> 2-Phospho-4-(cytidine 5'-diphospho)-2-C-methyl-D-erythritol + ADP (R05634, EC 2.7.1.148). Catalysed by 4-diphosphocytidyl-2-C-methyl-D-erythritol kinase: ispE (VAA049_710).
Step 5: 2-Phospho-4-(cytidine 5'-diphospho)-2-C-methyl-D-erythritol => 2-C-Methyl-D-erythritol 2,4-cyclodiphosphate. 2-Phospho-4-(cytidine 5'-diphospho)-2-C-methyl-D-erythritol <=> 2-C-Methyl-D-erythritol 2,4-cyclodiphosphate + CMP (R05637, EC 4.6.1.12). Catalysed by 2-C-methyl-D-erythritol 2,4-cyclodiphosphate synthase: ispF (VAA049_3165).
Step 6: 2-C-Methyl-D-erythritol 2,4-cyclodiphosphate => 1-Hydroxy-2-methyl-2-butenyl 4-diphosphate. 2-C-Methyl-D-erythritol 2,4-cyclodiphosphate + 2 Reduced ferredoxin <=> 1-Hydroxy-2-methyl-2-butenyl 4-diphosphate + H2O + 2 Oxidized ferredoxin (R08689, EC 1.17.7.1). Catalysed by (E)-4-hydroxy-3-methylbut-2-enyl-diphosphate synthase: ispG (VAA049_2938). Alternatively: 1-Hydroxy-2-methyl-2-butenyl 4-diphosphate + H2O + Oxidized flavodoxin <=> 2-C-Methyl-D-erythritol 2,4-cyclodiphosphate + Reduced flavodoxin (R10859, EC 1.17.7.3). Catalysed by (E)-4-hydroxy-3-methylbut-2-enyl-diphosphate synthase: ispG.
Step 7: 1-Hydroxy-2-methyl-2-butenyl 4-diphosphate => Isopentenyl diphosphate. 1-Hydroxy-2-methyl-2-butenyl 4-diphosphate + 2 Reduced ferredoxin + 2 H+ <=> Isopentenyl diphosphate + 2 Oxidized ferredoxin + H2O (R05884, EC 1.17.7.4). Catalysed by 4-hydroxy-3-methylbut-2-en-1-yl diphosphate reductase: ispH (VAA049_3007).
Step 8: Isopentenyl diphosphate <=> Dimethylallyl diphosphate. Reaction R01123. No gene is listed for this step.

## Reaction sequence 2 (genes listed for only part of it)
Step 1: Dimethylallyl diphosphate + Isopentenyl diphosphate => Geranyl diphosphate. Dimethylallyl diphosphate + Isopentenyl diphosphate <=> Diphosphate + Geranyl diphosphate (R01658, EC 2.5.1.1). Catalysed by farnesyl diphosphate synthase: VAA049_2853.
Step 2: Geranyl diphosphate + Isopentenyl diphosphate => trans,trans-Farnesyl diphosphate. Geranyl diphosphate + Isopentenyl diphosphate <=> Diphosphate + trans,trans-Farnesyl diphosphate (R02003, EC 2.5.1.10). Catalysed by farnesyl diphosphate synthase: VAA049_2853.
Step 3: trans,trans-Farnesyl diphosphate + Isopentenyl diphosphate => Geranylgeranyl diphosphate. Reaction R02061. No gene is listed for this step.

## Further reactions
  Acetyl-CoA <=> Acetoacetyl-CoA. 2 Acetyl-CoA <=> CoA + Acetoacetyl-CoA (R00238, EC 2.3.1.9). Catalysed by acetyl-CoA C-acetyltransferase: VAA049_2258.
  (S)-3-Hydroxy-3-methylglutaryl-CoA => (R)-Mevalonate. (R)-Mevalonate + CoA + 2 NADP+ <=> (S)-3-Hydroxy-3-methylglutaryl-CoA + 2 NADPH + 2 H+ (R02082, EC 1.1.1.34). Catalysed by hydroxymethylglutaryl-CoA reductase (NADPH): VAA049_2228.
  trans-Anhydromevalonate 5-phosphate => Isopentenyl phosphate. trans-Anhydromevalonate 5-phosphate <=> Isopentenyl phosphate + CO2 (R12895, EC 4.1.1.126). Catalysed by flavin prenyltransferase: VAA049_354.
  1-Hydroxy-2-methyl-2-butenyl 4-diphosphate => Dimethylallyl diphosphate. Dimethylallyl diphosphate + 2 Oxidized ferredoxin + H2O <=> 1-Hydroxy-2-methyl-2-butenyl 4-diphosphate + 2 Reduced ferredoxin + 2 H+ (R08210, EC 1.17.7.4). Catalysed by 4-hydroxy-3-methylbut-2-en-1-yl diphosphate reductase: ispH.
  trans,trans-Farnesyl diphosphate => di-trans,poly-cis-Undecaprenyl diphosphate. trans,trans-Farnesyl diphosphate + 8 Isopentenyl diphosphate <=> di-trans,poly-cis-Undecaprenyl diphosphate + 8 Diphosphate (R06447, EC 2.5.1.31). Catalysed by undecaprenyl diphosphate synthase: uppS (VAA049_622).
  trans,trans-Farnesyl diphosphate => all-trans-Octaprenyl diphosphate. trans,trans-Farnesyl diphosphate + 5 Isopentenyl diphosphate <=> all-trans-Octaprenyl diphosphate + 5 Diphosphate (R09248, EC 2.5.1.90). Catalysed by octaprenyl-diphosphate synthase: VAA049_3241.

Name of this pathway: Terpenoid backbone biosynthesis - Vibrio cholerae O49 1154-74
KEGG pathway vcx00900
Class: Metabolism > Metabolism of terpenoids and polyketides

Terpenoids, also known as isoprenoids, are a large class of natural products consisting of isoprene (C5) units. There are two biosynthetic pathways, the mevalonate pathway and the non-mevalonate pathway or the MEP/DOXP pathway, for the terpenoid building blocks: isopentenyl diphosphate (IPP) and dimethylallyl diphosphate (DMAPP). The action of prenyltransferases then generates higher-order building blocks: geranyl diphosphate (GPP), farsenyl diphosphate (FPP), and geranylgeranyl diphosphate (GGPP), which are the precursors of monoterpenoids (C10), sesquiterpenoids (C15), and diterpenoids (C20), respectively. Condensation of these building blocks gives rise to the precursors of sterols (C30) and carotenoids (C40). The MEP/DOXP pathway is absent in higher animals and fungi, but in green plants the MEP/DOXP and mevalonate pathways co-exist in separate cellular compartments. The MEP/DOXP pathway, operating in the plastids, is responsible for the formation of essential oil monoterpenes and linalyl acetate, some sesquiterpenes, diterpenes, and carotenoids and phytol. The mevalonate pathway, operating in the cytosol, gives rise to triterpenes, sterols, and most sesquiterpenes.
